One subsystem of AGORA2 Bacteroides fragilis CL07T00C01, a genome-scale metabolic model of Bacteroides fragilis CL07T00C01, version 2.01: 15 reactions and 14 genes.

1. O-Acylcarnitine acylhydrolase
   H2O + O-Acylcarnitine <-> R total + L-Carnitine + H+  (cytosol)
   Genes: WP_005786873.1 or WP_005795813.1

2. Acetyl Coenzyme A Carboxylase, EC 6.4.1.2
   Acetyl-CoA + ATP + Bicarbonate -> ADP + H+ + Malonyl-CoA + phosphate  (cytosol)
   Genes: HMPREF1055_RS05910 or HMPREF1055_RS15590

3. Malonyl Coenzyme A-Acp Transacylase, EC 2.3.1.85
   acyl carrier protein + Malonyl-CoA <-> CoA + Malonyl-[acyl-carrier protein]  (cytosol)
   Genes: HMPREF1055_RS19470 or WP_005793967.1

4. Acetyl Coenzyme A Acp Transacylase, EC 2.3.1.38
   acyl carrier protein + Acetyl-CoA <-> Acetyl-ACP + CoA  (cytosol)
   Genes: (HMPREF1055_RS11930 or HMPREF1055_RS02000 or HMPREF1055_RS11920 or HMPREF1055_RS00885) and HMPREF1055_RS09295

5. fatty-acid-CoA thioesterase (hexadecanoate), EC 3.1.2.2, 3.1.2.22
   H2O + Palmitoyl-CoA (n-C16:0CoA) -> CoA + H+ + Hexadecanoate (n-C16:0)  (cytosol)
   Genes: HMPREF1055_RS03745

6. fatty-acid-CoA thioesterase (octadecanoate), EC 3.1.2.2
   H2O + Stearoyl-CoA (n-C18:0CoA) -> CoA + H+ + octadecanoate (n-C18:0)  (cytosol)
   Genes: HMPREF1055_RS03745

7. fatty-acid-CoA thioesterase (octadecenoate)
   H2O + Octadecenoyl-CoA (n-C18:1CoA) -> CoA + H+ + octadecenoate (n-C18:1)  (cytosol)
   Genes: HMPREF1055_RS03745

8. Palmitoyl Coenzyme A Hydrolase, EC 3.1.2.2
   H2O + alpha-Linolenoyl-CoA -> CoA + H+ + alpha-linolenate  (cytosol)
   Genes: HMPREF1055_RS03745

9. Palmitoyl Coenzyme A Hydrolase, EC 3.1.2.2
   H2O + timnodonyl coenzyme A -> CoA + H+ + timnodonic acid C20:5, n-3  (cytosol)
   Genes: HMPREF1055_RS03745

10. Palmitoyl Coenzyme A Hydrolase, EC 3.1.2.2
   cervonyl coenzyme A + H2O -> CoA + cervonic acid, C22:6 n-3 + H+  (cytosol)
   Genes: HMPREF1055_RS03745

11. Palmitoyl Coenzyme A Hydrolase, EC 3.1.2.2
   H2O + linoleic coenzyme A -> CoA + H+ + linoleate  (cytosol)
   Genes: HMPREF1055_RS03745

12. Palmitoyl Coenzyme A Hydrolase, EC 3.1.2.2
   H2O + gamma-linolenoyl-CoA(4-) -> CoA + H+ + gamma-linolenate  (cytosol)
   Genes: HMPREF1055_RS03745

13. Palmitoyl Coenzyme A Hydrolase, EC 3.1.2.2
   dihomo-gamma-linolenyl coenzyme A + H2O -> CoA + dihomo-gamma-linolenic acid (n-6) + H+  (cytosol)
   Genes: HMPREF1055_RS03745

14. Palmitoyl Coenzyme A Hydrolase, EC 3.1.2.2
   arachidonoyl-CoA(4-) + H2O -> arachidonate + CoA + H+  (cytosol)
   Genes: HMPREF1055_RS03745

15. Palmitoyl-CoA:retinol O-acyltransferase
   O2 + Palmitoyl-CoA (n-C16:0CoA) + All-trans-Retinol -> Retinyl Palmitate + CoA + H2O  (cytosol)
   Genes: HMPREF1055_RS10375 or WP_005796541.1

Genes: WP_005786873.1, WP_005795813.1, HMPREF1055_RS05910, HMPREF1055_RS15590, HMPREF1055_RS11930, HMPREF1055_RS02000, HMPREF1055_RS11920, HMPREF1055_RS00885, HMPREF1055_RS09295, HMPREF1055_RS03745, HMPREF1055_RS19470, WP_005793967.1, HMPREF1055_RS10375, WP_005796541.1

Subsystem: Fatty acid oxidation